Fatty acid metabolism - Actinomyces capricornis
KEGG pathway acap01212
Organism: Actinomyces capricornis (Prokaryotes > Bacteria > Actinomycetota > Actinomyces)
The steps and any description are KEGG's general ones. This genome's genes are matched to them by orthology.
Class: Pathway map

Fatty acid biosynthesis, elongation (module M00083, complete in this genome)
Step 1: Acetyl-[acyl-carrier protein] + Malonyl-[acyl-carrier protein] => Acetoacetyl-[acp]. Acetyl-[acyl-carrier protein] + Malonyl-[acyl-carrier protein] <=> Acetoacetyl-[acp] + CO2 + Acyl-carrier protein (R04355, EC 2.3.1.179, 2.3.1.-). Catalysed by 3-oxoacyl-[acyl-carrier-protein] synthase II: MANAM107_25940; fatty acid synthase, bacteria type: fas (MANAM107_24180).
Step 2: Acetoacetyl-[acp] => (3R)-3-Hydroxybutanoyl-[acyl-carrier protein]. (3R)-3-Hydroxybutanoyl-[acyl-carrier protein] + NADP+ <=> Acetoacetyl-[acp] + NADPH + H+ (R04533, EC 1.1.1.100, 2.3.1.-). Catalysed by 3-oxoacyl-[acyl-carrier protein] reductase: fabG (MANAM107_09110), MANAM107_21850; fatty acid synthase, bacteria type: fas.
Step 3: (3R)-3-Hydroxybutanoyl-[acyl-carrier protein] => But-2-enoyl-[acyl-carrier protein]. (3R)-3-Hydroxybutanoyl-[acyl-carrier protein] <=> But-2-enoyl-[acyl-carrier protein] + H2O (R04428, EC 2.3.1.-). Catalysed by fatty acid synthase, bacteria type: fas.
Step 4: But-2-enoyl-[acyl-carrier protein] => Butyryl-[acp]. Butyryl-[acp] + NAD+ <=> But-2-enoyl-[acyl-carrier protein] + NADH + H+ (R04429, EC 2.3.1.-). Catalysed by fatty acid synthase, bacteria type: fas.
Step 5: Butyryl-[acp] + Malonyl-[acyl-carrier protein] => 3-Oxohexanoyl-[acp]. Butyryl-[acp] + Malonyl-[acyl-carrier protein] <=> 3-Oxohexanoyl-[acp] + CO2 + Acyl-carrier protein (R04952, EC 2.3.1.179, 2.3.1.-). Catalysed by 3-oxoacyl-[acyl-carrier-protein] synthase II: MANAM107_25940; fatty acid synthase, bacteria type: fas.
Step 6: 3-Oxohexanoyl-[acp] => (3R)-3-Hydroxyhexanoyl-[acyl-carrier protein]. (3R)-3-Hydroxyhexanoyl-[acyl-carrier protein] + NADP+ <=> 3-Oxohexanoyl-[acp] + NADPH + H+ (R04953, EC 1.1.1.100, 2.3.1.-). Catalysed by 3-oxoacyl-[acyl-carrier protein] reductase: fabG, MANAM107_21850; fatty acid synthase, bacteria type: fas.
Step 7: (3R)-3-Hydroxyhexanoyl-[acyl-carrier protein] => trans-Hex-2-enoyl-[acp]. (3R)-3-Hydroxyhexanoyl-[acyl-carrier protein] <=> trans-Hex-2-enoyl-[acp] + H2O (R04954, EC 2.3.1.-). Catalysed by fatty acid synthase, bacteria type: fas.
Step 8: trans-Hex-2-enoyl-[acp] => Hexanoyl-[acp]. Hexanoyl-[acp] + NAD+ <=> trans-Hex-2-enoyl-[acp] + NADH + H+ (R04955, EC 2.3.1.-). Catalysed by fatty acid synthase, bacteria type: fas.
Step 9: Hexanoyl-[acp] + Malonyl-[acyl-carrier protein] => 3-Oxooctanoyl-[acp]. Hexanoyl-[acp] + Malonyl-[acyl-carrier protein] <=> 3-Oxooctanoyl-[acp] + CO2 + Acyl-carrier protein (R04957, EC 2.3.1.179, 2.3.1.-). Catalysed by 3-oxoacyl-[acyl-carrier-protein] synthase II: MANAM107_25940; fatty acid synthase, bacteria type: fas.
Step 10: 3-Oxooctanoyl-[acp] => (3R)-3-Hydroxyoctanoyl-[acyl-carrier protein]. (3R)-3-Hydroxyoctanoyl-[acyl-carrier protein] + NADP+ <=> 3-Oxooctanoyl-[acp] + NADPH + H+ (R04536, EC 1.1.1.100, 2.3.1.-). Catalysed by 3-oxoacyl-[acyl-carrier protein] reductase: fabG, MANAM107_21850; fatty acid synthase, bacteria type: fas.
Step 11: (3R)-3-Hydroxyoctanoyl-[acyl-carrier protein] => trans-Oct-2-enoyl-[acp]. (3R)-3-Hydroxyoctanoyl-[acyl-carrier protein] <=> trans-Oct-2-enoyl-[acp] + H2O (R04537, EC 2.3.1.-). Catalysed by fatty acid synthase, bacteria type: fas.
Step 12: trans-Oct-2-enoyl-[acp] => Octanoyl-[acp]. Octanoyl-[acp] + NAD+ <=> trans-Oct-2-enoyl-[acp] + NADH + H+ (R04958, EC 2.3.1.-). Catalysed by fatty acid synthase, bacteria type: fas.
Step 13: Octanoyl-[acp] + Malonyl-[acyl-carrier protein] => 3-Oxodecanoyl-[acp]. Octanoyl-[acp] + Malonyl-[acyl-carrier protein] <=> 3-Oxodecanoyl-[acp] + CO2 + Acyl-carrier protein (R04960, EC 2.3.1.179, 2.3.1.-). Catalysed by 3-oxoacyl-[acyl-carrier-protein] synthase II: MANAM107_25940; fatty acid synthase, bacteria type: fas.
Step 14: 3-Oxodecanoyl-[acp] => (3R)-3-Hydroxydecanoyl-[acyl-carrier protein]. (3R)-3-Hydroxydecanoyl-[acyl-carrier protein] + NADP+ <=> 3-Oxodecanoyl-[acp] + NADPH (R04534, EC 1.1.1.100, 2.3.1.-). Catalysed by 3-oxoacyl-[acyl-carrier protein] reductase: fabG, MANAM107_21850; fatty acid synthase, bacteria type: fas.
Step 15: (3R)-3-Hydroxydecanoyl-[acyl-carrier protein] => trans-Dec-2-enoyl-[acp]. (3R)-3-Hydroxydecanoyl-[acyl-carrier protein] <=> trans-Dec-2-enoyl-[acp] + H2O (R04535, EC 2.3.1.-). Catalysed by fatty acid synthase, bacteria type: fas.
Step 16: trans-Dec-2-enoyl-[acp] => Decanoyl-[acp]. Decanoyl-[acp] + NAD+ <=> trans-Dec-2-enoyl-[acp] + NADH + H+ (R04961, EC 2.3.1.-). Catalysed by fatty acid synthase, bacteria type: fas.
Step 17: Decanoyl-[acp] + Malonyl-[acyl-carrier protein] => 3-Oxododecanoyl-[acp]. Decanoyl-[acp] + Malonyl-[acyl-carrier protein] <=> 3-Oxododecanoyl-[acp] + CO2 + Acyl-carrier protein (R04963, EC 2.3.1.179, 2.3.1.-). Catalysed by 3-oxoacyl-[acyl-carrier-protein] synthase II: MANAM107_25940; fatty acid synthase, bacteria type: fas.
Step 18: 3-Oxododecanoyl-[acp] => (3R)-3-Hydroxydodecanoyl-[acyl-carrier protein]. (3R)-3-Hydroxydodecanoyl-[acyl-carrier protein] + NADP+ <=> 3-Oxododecanoyl-[acp] + NADPH + H+ (R04964, EC 1.1.1.100, 2.3.1.-). Catalysed by 3-oxoacyl-[acyl-carrier protein] reductase: fabG, MANAM107_21850; fatty acid synthase, bacteria type: fas.
Step 19: (3R)-3-Hydroxydodecanoyl-[acyl-carrier protein] => trans-Dodec-2-enoyl-[acp]. (3R)-3-Hydroxydodecanoyl-[acyl-carrier protein] <=> trans-Dodec-2-enoyl-[acp] + H2O (R04965, EC 2.3.1.-). Catalysed by fatty acid synthase, bacteria type: fas.
Step 20: trans-Dodec-2-enoyl-[acp] => Dodecanoyl-[acyl-carrier protein]. Dodecanoyl-[acyl-carrier protein] + NAD+ <=> trans-Dodec-2-enoyl-[acp] + NADH + H+ (R04724, EC 2.3.1.-). Catalysed by fatty acid synthase, bacteria type: fas.
Step 21: Dodecanoyl-[acyl-carrier protein] + Malonyl-[acyl-carrier protein] => 3-Oxotetradecanoyl-[acp]. Dodecanoyl-[acyl-carrier protein] + Malonyl-[acyl-carrier protein] <=> 3-Oxotetradecanoyl-[acp] + CO2 + Acyl-carrier protein (R04726, EC 2.3.1.179, 2.3.1.-). Catalysed by 3-oxoacyl-[acyl-carrier-protein] synthase II: MANAM107_25940; fatty acid synthase, bacteria type: fas.
Step 22: 3-Oxotetradecanoyl-[acp] => (3R)-3-Hydroxytetradecanoyl-[acyl-carrier protein]. (3R)-3-Hydroxytetradecanoyl-[acyl-carrier protein] + NADP+ <=> 3-Oxotetradecanoyl-[acp] + NADPH + H+ (R04566, EC 1.1.1.100, 2.3.1.-). Catalysed by 3-oxoacyl-[acyl-carrier protein] reductase: fabG, MANAM107_21850; fatty acid synthase, bacteria type: fas.
Step 23: (3R)-3-Hydroxytetradecanoyl-[acyl-carrier protein] => trans-Tetradec-2-enoyl-[acp]. (3R)-3-Hydroxytetradecanoyl-[acyl-carrier protein] <=> trans-Tetradec-2-enoyl-[acp] + H2O (R04568, EC 2.3.1.-). Catalysed by fatty acid synthase, bacteria type: fas.
Step 24: trans-Tetradec-2-enoyl-[acp] => Tetradecanoyl-[acp]. Tetradecanoyl-[acp] + NAD+ <=> trans-Tetradec-2-enoyl-[acp] + NADH + H+ (R04966, EC 2.3.1.-). Catalysed by fatty acid synthase, bacteria type: fas.
Step 25: Tetradecanoyl-[acp] + Malonyl-[acyl-carrier protein] => 3-Oxohexadecanoyl-[acp]. Tetradecanoyl-[acp] + Malonyl-[acyl-carrier protein] <=> 3-Oxohexadecanoyl-[acp] + CO2 + Acyl-carrier protein (R04968, EC 2.3.1.179, 2.3.1.-). Catalysed by 3-oxoacyl-[acyl-carrier-protein] synthase II: MANAM107_25940; fatty acid synthase, bacteria type: fas.
Step 26: 3-Oxohexadecanoyl-[acp] => (3R)-3-Hydroxypalmitoyl-[acyl-carrier protein]. (3R)-3-Hydroxypalmitoyl-[acyl-carrier protein] + NADP+ <=> 3-Oxohexadecanoyl-[acp] + NADPH + H+ (R04543, EC 1.1.1.100, 2.3.1.-). Catalysed by 3-oxoacyl-[acyl-carrier protein] reductase: fabG, MANAM107_21850; fatty acid synthase, bacteria type: fas.
Step 27: (3R)-3-Hydroxypalmitoyl-[acyl-carrier protein] => trans-Hexadec-2-enoyl-[acp]. (3R)-3-Hydroxypalmitoyl-[acyl-carrier protein] <=> trans-Hexadec-2-enoyl-[acp] + H2O (R04544, EC 2.3.1.-). Catalysed by fatty acid synthase, bacteria type: fas.
Step 28: trans-Hexadec-2-enoyl-[acp] => Hexadecanoyl-[acp]. Hexadecanoyl-[acp] + NAD+ <=> trans-Hexadec-2-enoyl-[acp] + NADH + H+ (R04969, EC 2.3.1.-). Catalysed by fatty acid synthase, bacteria type: fas.

Fatty acid biosynthesis, initiation (module M00082, partly present)
Step 1: Acetyl-CoA => Malonyl-CoA. ATP + Acetyl-CoA + HCO3- <=> ADP + Orthophosphate + Malonyl-CoA (R00742, EC 6.4.1.2). Catalysed by acetyl-CoA/propionyl-CoA/long-chain acyl-CoA carboxylase, biotin carboxylase, biotin carboxyl carrier protein: jadJ (MANAM107_24160).
Step 2: Malonyl-CoA => Malonyl-[acyl-carrier protein]. Malonyl-CoA + Acyl-carrier protein <=> CoA + Malonyl-[acyl-carrier protein] (R01626, EC 2.3.1.-). Catalysed by fatty acid synthase, bacteria type: fas.
Step 3: From the substrate of step 1: Acetyl-CoA => Acetyl-[acyl-carrier protein]. Acetyl-CoA + Acyl-carrier protein <=> CoA + Acetyl-[acyl-carrier protein] (R01624, EC 2.3.1.-). Catalysed by fatty acid synthase, bacteria type: fas.
Step 4: Acetyl-[acyl-carrier protein] + Malonyl-[acyl-carrier protein] => Acetoacetyl-[acp]. Reaction R04355 (MANAM107_25940, fas), as in step 1 of module M00083.

Further reactions
* Hexadecanoic acid => Palmitoyl-CoA. ATP + Hexadecanoic acid + CoA <=> AMP + Palmitoyl-CoA + Diphosphate (R01280, EC 6.2.1.3). Catalysed by long-chain-fatty-acid---CoA ligase: MANAM107_01260, MANAM107_02500, MANAM107_02510.
* Hexadecanoyl-[acp] => 3-Oxostearoyl-[acp]. Hexadecanoyl-[acp] + Malonyl-[acyl-carrier protein] <=> 3-Oxostearoyl-[acp] + Acyl-carrier protein + CO2 (R07762, EC 2.3.1.179, 2.3.1.-). Catalysed by 3-oxoacyl-[acyl-carrier-protein] synthase II: MANAM107_25940; fatty acid synthase, bacteria type: fas.
* 3-Oxostearoyl-[acp] => (3R)-3-Hydroxyoctadecanoyl-[acyl-carrier protein]. 3-Oxostearoyl-[acp] + NADPH + H+ <=> (3R)-3-Hydroxyoctadecanoyl-[acyl-carrier protein] + NADP+ (R07763, EC 1.1.1.100, 2.3.1.-). Catalysed by 3-oxoacyl-[acyl-carrier protein] reductase: fabG, MANAM107_21850; fatty acid synthase, bacteria type: fas.
* (3R)-3-Hydroxyoctadecanoyl-[acyl-carrier protein] => (2E)-Octadecenoyl-[acp]. (3R)-3-Hydroxyoctadecanoyl-[acyl-carrier protein] <=> (2E)-Octadecenoyl-[acp] + H2O (R07764, EC 2.3.1.-). Catalysed by fatty acid synthase, bacteria type: fas.
* (2E)-Octadecenoyl-[acp] => Octadecanoyl-[acyl-carrier protein]. (2E)-Octadecenoyl-[acp] + NADH + H+ <=> Octadecanoyl-[acyl-carrier protein] + NAD+ (R07765, EC 2.3.1.-). Catalysed by fatty acid synthase, bacteria type: fas.
* Hexadecanoyl-[acp] => Palmitoyl-CoA. Hexadecanoyl-[acp] + CoA <=> Palmitoyl-CoA + Acyl-carrier protein (R10700, EC 2.3.1.-). Catalysed by fatty acid synthase, bacteria type: fas.

Modules complete in this genome
* beta-Oxidation, acyl-CoA synthesis (M00086)
* Fatty acid biosynthesis, elongation (M00083)
